iML1515_NMN_heterolactic_anaerobic (SystemsBioinformatics/CatProductsAnalysis): genome-scale metabolic model of Escherichia coli str. K-12 substr. MG1655
File iML1515_NMN_heterolactic_anaerobic.xml in the GitHub repository SystemsBioinformatics/CatProductsAnalysis.
Model "iML1515" (cbmpy_fbc_model) generated with CBMPy (0.8.2) on Fri, 12 Jan 2024 09:44:16.

The model has 2764 reactions, 1936 metabolites and 1515 genes. Metabolites by compartment: cytosol 1121, periplasm 465, extracellular space 350.
The model file names no subsystems; reactions are grouped by the subsystem or pathway that their identifiers have in BiGG, VMH, KEGG or MetaCyc, so a group may be only a fragment of its pathway.

Subsystems (reactions, genes):
- Transport, Inner Membrane: 366, 299
- Exchange and demand reactions: 331, 0
- Transport, Outer Membrane Porin: 276, 9
- Glycerophospholipid metabolism: 248, 26
- Alternate Carbon Metabolism: 232, 231
- Cofactor and Prosthetic Group Biosynthesis: 221, 186
- Nucleotide Salvage Pathway: 150, 99
- Cell Envelope Biosynthesis: 138, 58
- Inorganic Ion Transport and Metabolism: 118, 86
- Lipopolysaccharide Biosynthesis / Recycling: 72, 59
- Transport, Outer Membrane: 57, 27
- Oxidative Phosphorylation: 52, 103
- Membrane Lipid Metabolism: 43, 17
- Arginine and proline metabolism: 39, 41
- Reactions with no subsystem: 38, 13
- Murein Recycling: 38, 40
- Purine and Pyrimidine Biosynthesis: 29, 25
- Tyrosine, Tryptophan, and Phenylalanine Metabolism: 24, 24
- Glycolysis / Gluconeogenesis: 23, 36
- Threonine and Lysine Metabolism: 20, 26
- Methionine Metabolism: 19, 20
- Glycine and Serine Metabolism: 18, 20
- Nitrogen metabolism: 17, 19
- Valine, leucine, and isoleucine metabolism: 16, 16
- Murein Biosynthesis: 15, 19
- Citric Acid Cycle: 14, 22
- Cysteine Metabolism: 14, 27
- Transport: 14, 2
- Pentose phosphate pathway: 12, 14
- Pyruvate metabolism: 10, 37
- Histidine metabolism: 10, 9
- Alanine and Aspartate Metabolism: 9, 13
- Methylglyoxal Metabolism: 9, 10
- Folate Metabolism: 9, 10
- Anaplerotic Reactions: 8, 10
- Metabolite Repair: 8, 2
- Glutamate metabolism: 6, 9
- Intracellular demand: 6, 0
- Glyoxylate Metabolism: 5, 4
- Biomass and maintenance functions: 4, 2
- C4 photosynthetic carbon assimilation cycle, NAD-ME type: 2, 0
- C4 photosynthetic carbon assimilation cycle, NADP-ME type: 2, 0
- ROS Detoxification: 2, 4
- Alternate Carbon: 2, 1
- Riboflavin metabolism: 1, 3
- type IV lipoteichoic acid biosynthesis (S. pneumoniae): 1, 0
- glycerol degradation I: 1, 0
- Butanoate metabolism: 1, 2
- Nucleotides and nucleic acids: 1, 0
- Glycine, serine and threonine metabolism: 1, 1
- Alternate Carbon and Nitrogen source, Amines and Polyamines Metabolism: 1, 1
- Sulfite metabolism: 1, 3
- superoxide radicals degradation: 1, 1
- gamma-butyrobetaine degradation I: 1, 0
- Other Amino Acid Metabolism: 1, 1
- Selenoamino acid metabolism: 1, 1
- sulfoquinovose degradation V: 1, 0
- arsenic detoxification (mammals): 1, 0
- Cofactor and Prosthetic Group Metabolism: 1, 4
- Iron uptake and metabolism: 1, 3
- Benzoate degradation: 1, 1
- Glutathione metabolism: 1, 1

Biomass reaction E. coli biomass objective function (iML1515) - core - with 75.37 GAM estimate: 0.000223 10-Formyltetrahydrofolate [cytosol] + 2.6e-05 [2Fe-2S] iron-sulfur cluster [cytosol] + 0.000223 2-Octaprenyl-6-hydroxyphenol [cytosol] + 0.00026 [4Fe-4S] iron-sulfur cluster [cytosol] + 0.513689 L-Alanine [cytosol] + 0.000223 S-Adenosyl-L-methionine [cytosol] + 0.295792 L-Arginine [cytosol] + 0.241055 L-Asparagine [cytosol] + 0.241055 L-Aspartate [cytosol] + 50.69 ATP [cytosol] + 2e-06 Biotin [cytosol] + 0.005205 Calcium [cytosol] + 0.005205 Chloride [cytosol] + 0.000576 Coenzyme A [cytosol] + 2.5e-05 Co2+ [cytosol] + 0.133508 CTP [cytosol] + 0.000709 Copper [cytosol] + 0.09158 L-Cysteine [cytosol] + 0.026166 DATP [cytosol] + 0.027017 DCTP [cytosol] + 0.027017 DGTP [cytosol] + 0.026166 DTTP [cytosol] + 0.000223 Flavin adenine dinucleotide oxidized [cytosol] + 0.006715 Fe2+ [cytosol] + 0.007808 Iron (Fe3+) [cytosol] + 0.26316 L-Glutamine [cytosol] + 0.26316 L-Glutamate [cytosol] + 0.612638 Glycine [cytosol] + 0.215096 GTP [cytosol] + 45.1615 H2O [cytosol] + 0.094738 L-Histidine [cytosol] + 0.290529 L-Isoleucine [cytosol] + 0.195193 Potassium [cytosol] + 0.019456 KDO(2)-lipid IV(A) [extracellular space] + 0.450531 L-Leucine [cytosol] + 0.343161 L-Lysine [cytosol] + 0.153686 L-Methionine [cytosol] + 0.008675 Magnesium [cytosol] + 0.000223 5,10-Methylenetetrahydrofolate [cytosol] + 0.000691 Manganese [cytosol] + 7e-06 Molybdate [cytosol] + 0.013894 Two disacharide linked murein units, pentapeptide crosslinked tetrapeptide (A2pm->D-ala) (middle of chain) [periplasm] + 0.001831 Nicotinamide adenine dinucleotide [cytosol] + 0.000447 Nicotinamide adenine dinucleotide phosphate [cytosol] + 0.013013 Ammonium [cytosol] + 0.000323 Nickel [cytosol] + 0.063814 Phosphatidylethanolamine (dihexadecanoyl, n-C16:0) [periplasm] + 0.075214 Phosphatidylethanolamine (dihexadec-9enoyl, n-C16:1) [periplasm] + 0.185265 L-Phenylalanine [cytosol] + 0.000223 Protoheme [cytosol] + 0.221055 L-Proline [cytosol] + 0.000223 Pyridoxal 5'-phosphate [cytosol] + 0.000223 Riboflavin [cytosol] + 0.215792 L-Serine [cytosol] + 0.000223 Siroheme [cytosol] + 0.004338 Sulfate [cytosol] + 9.8e-05 Succinyl-CoA [cytosol] + 0.000223 5,6,7,8-Tetrahydrofolate [cytosol] + 0.000223 Thiamine diphosphate [cytosol] + 0.253687 L-Threonine [cytosol] + 0.056843 L-Tryptophan [cytosol] + 0.137896 L-Tyrosine [cytosol] + 5.5e-05 Undecaprenyl diphosphate [cytosol] + 0.144104 UTP [cytosol] + 0.423162 L-Valine [cytosol] + 0.000341 Zinc [cytosol] => 50.51 ADP [cytosol] + 50.51 H+ [cytosol] + 50.5096 Phosphate [cytosol] + 0.773903 Diphosphate [cytosol]

Biomass reaction E. coli biomass objective function (iML1515) - WT - with 75.37 GAM estimate: 0.000223 10-Formyltetrahydrofolate [cytosol] + 0.000223 2-Demethylmenaquinol 8 [cytosol] + 2.5e-05 [2Fe-2S] iron-sulfur cluster [cytosol] + 0.000248 [4Fe-4S] iron-sulfur cluster [cytosol] + 0.000223 5-Methyltetrahydrofolate [cytosol] + 0.000279 Acetyl-CoA [cytosol] + 0.000223 Adenosylcobalamin [cytosol] + 0.499149 L-Alanine [cytosol] + 0.000223 S-Adenosyl-L-methionine [cytosol] + 0.28742 L-Arginine [cytosol] + 0.234232 L-Asparagine [cytosol] + 0.234232 L-Aspartate [cytosol] + 75.5522 ATP [cytosol] + 2e-06 Biotin [cytosol] + 0.004952 Calcium [cytosol] + 0.000223 Chorismate [cytosol] + 0.004952 Chloride [cytosol] + 0.002944 Cardiolipin (tetrahexadecanoyl, n-C16:0) [periplasm] + 0.00229 Cardiolipin (tetrahexadec-9-enoyl, n-C16:1) [periplasm] + 0.00118 Cardiolipin (tetraoctadec-11-enoyl, n-C18:1) [periplasm] + 0.000168 Coenzyme A [cytosol] + 2.4e-05 Co2+ [cytosol] + 0.008151 Core oligosaccharide lipid A [extracellular space] + 0.129799 CTP [cytosol] + 0.000674 Copper [cytosol] + 0.088988 L-Cysteine [cytosol] + 0.024805 DATP [cytosol] + 0.025612 DCTP [cytosol] + 0.025612 DGTP [cytosol] + 0.024805 DTTP [cytosol] + 0.000223 Enterochelin [cytosol] + 0.000223 Flavin adenine dinucleotide oxidized [cytosol] + 0.006388 Fe2+ [cytosol] + 0.007428 Iron (Fe3+) [cytosol] + 0.255712 L-Glutamine [cytosol] + 0.255712 L-Glutamate [cytosol] + 0.595297 Glycine [cytosol] + 0.154187 Glycogen [cytosol] + 0.000223 Reduced glutathione [cytosol] + 0.209121 GTP [cytosol] + 70.0288 H2O [cytosol] + 0.000223 Heme O [cytosol] + 0.092056 L-Histidine [cytosol] + 0.282306 L-Isoleucine [cytosol] + 0.18569 Potassium [cytosol] + 0.437778 L-Leucine [cytosol] + 3e-06 Lipoate (protein bound) [cytosol] + 0.333448 L-Lysine [cytosol] + 3.1e-05 Malonyl CoA [cytosol] + 0.149336 L-Methionine [cytosol] + 0.008253 Magnesium [cytosol] + 0.000223 5,10-Methylenetetrahydrofolate [cytosol] + 0.000658 Manganese [cytosol] + 7e-06 Molybdate [cytosol] + 7e-06 Molybdopterin cytosine dinucleotide [cytosol] + 7e-06 Molybdopterin guanine dinucleotide [cytosol] + 0.000223 Menaquinol 8 [cytosol] + 0.001345 Two linked disacharide tripeptide murein units (uncrosslinked, middle of chain) [periplasm] + 0.000605 Two disacharide linked murein units, tripeptide crosslinked tetrapeptide (A2pm->D-ala) (middle of chain) [periplasm] + 0.005381 Two linked disacharide tetrapeptide murein units (uncrosslinked, middle of chain) [periplasm] + 0.005448 Two disacharide linked murein units, tetrapeptide corsslinked tetrapeptide (A2pm->D-ala) (middle of chain) [periplasm] + 0.000673 Three disacharide linked murein units (tetrapeptide crosslinked tetrapeptide (A2pm->D-ala) & tetrapeptide corsslinked tetrapeptide (A2pm->D-ala)) (middle of chain) [periplasm] + 0.001787 Nicotinamide adenine dinucleotide [cytosol] + 4.5e-05 Nicotinamide adenine dinucleotide - reduced [cytosol] + 0.000112 Nicotinamide adenine dinucleotide phosphate [cytosol] + 0.000335 Nicotinamide adenine dinucleotide phosphate - reduced [cytosol] + 0.012379 Ammonium [cytosol] + 0.000307 Nickel [cytosol] + 0.044164 Phosphatidylethanolamine (dihexadecanoyl, n-C16:0) [periplasm] + 0.03435 Phosphatidylethanolamine (dihexadec-9enoyl, n-C16:1) [periplasm] + 0.017704 Phosphatidylethanolamine (dioctadec-11-enoyl, n-C18:1) [periplasm] + 0.010599 Phosphatidylglycerol (dihexadecanoyl, n-C16:0) [periplasm] + 0.008244 Phosphatidylglycerol (dihexadec-9-enoyl, n-C16:1) [periplasm] + 0.004249 Phosphatidylglycerol (dioctadec-11-enoyl, n-C18:1) [periplasm] + 0.180021 L-Phenylalanine [cytosol] + 0.000223 Protoheme [cytosol] + 0.214798 L-Proline [cytosol] + 0.03327 Putrescine [cytosol] + 0.000223 Pyridoxal 5'-phosphate [cytosol] + 0.000223 Ubiquinol-8 [cytosol] + 0.000223 Riboflavin [cytosol] + 0.209684 L-Serine [cytosol] + 0.000223 Siroheme [cytosol] + 0.004126 Sulfate [cytosol] + 0.006744 Spermidine [cytosol] + 9.8e-05 Succinyl-CoA [cytosol] + 0.000223 5,6,7,8-Tetrahydrofolate [cytosol] + 0.000223 Thiamine diphosphate [cytosol] + 0.246506 L-Threonine [cytosol] + 0.055234 L-Tryptophan [cytosol] + 0.133993 L-Tyrosine [cytosol] + 5.5e-05 Undecaprenyl diphosphate [cytosol] + 0.140101 UTP [cytosol] + 0.411184 L-Valine [cytosol] + 0.000324 Zinc [cytosol] => 75.3772 ADP [cytosol] + 75.3772 H+ [cytosol] + 75.3732 Phosphate [cytosol] + 0.749831 Diphosphate [cytosol]